A KEGG organism pathway
Organism: Corynebacterium glutamicum R (Prokaryotes > Bacteria > Actinomycetota > Corynebacterium)
Projected from a reference pathway through KEGG orthologs, so not all of it need apply to this organism.

Reactions:
  L-Aspartate => 4-Phospho-L-aspartate. ATP + L-Aspartate <=> ADP + 4-Phospho-L-aspartate (R00480, EC 2.7.2.4). Catalysed by aspartate kinase: cgR_0328.
  Sulfate => Adenylyl sulfate. ATP + Sulfate <=> Diphosphate + Adenylyl sulfate (R00529, EC 2.7.7.4). Catalysed by sulfate adenylyltransferase subunit 1: cgR_2700; sulfate adenylyltransferase subunit 2: cgR_2701.
  Pyruvate + L-Aspartate 4-semialdehyde => (2S,4S)-4-Hydroxy-2,3,4,5-tetrahydrodipicolinate. L-Aspartate 4-semialdehyde + Pyruvate <=> (2S,4S)-4-Hydroxy-2,3,4,5-tetrahydrodipicolinate + H2O (R10147, EC 4.3.3.7). Catalysed by 4-hydroxy-tetrahydrodipicolinate synthase: cgR_1800, cgR_2551.
  (2S,4S)-4-Hydroxy-2,3,4,5-tetrahydrodipicolinate => 2,3,4,5-Tetrahydrodipicolinate. 2,3,4,5-Tetrahydrodipicolinate + NAD+ + H2O <=> (2S,4S)-4-Hydroxy-2,3,4,5-tetrahydrodipicolinate + NADH + H+ (R04198, EC 1.17.1.8). Catalysed by 4-hydroxy-tetrahydrodipicolinate reductase: cgR_1802.
  (2S,4S)-4-Hydroxy-2,3,4,5-tetrahydrodipicolinate => 2,3,4,5-Tetrahydrodipicolinate. 2,3,4,5-Tetrahydrodipicolinate + NADP+ + H2O <=> (2S,4S)-4-Hydroxy-2,3,4,5-tetrahydrodipicolinate + NADPH + H+ (R04199, EC 1.17.1.8). Catalysed by 4-hydroxy-tetrahydrodipicolinate reductase: cgR_1802.

Other genes on the map:
  cgR_0329: hypothetical protein [K00133; EC 1.2.1.11]

Name of this pathway: Monobactam biosynthesis - Corynebacterium glutamicum R
KEGG pathway cgt00261
Class: Metabolism > Biosynthesis of other secondary metabolites

Monobactams are beta-lactam antibiotics containing a monocyclic beta-lactam nucleus, which is structurally different from penicillin and cephalosporin core structures with another fused ring. This diagram shows biosynthesis of nocardicin A, a naturally occurring monobactam, via the pentapeptide formed by condensation of L-4-hydroxyphenylglycine (L-pHPG), L-arginine and L-serine. Other naturally occurring monobactams are also shown but the biosynthetic pathway is not yet fully characterized. Sulfazecin and other 3-aminomonobactamic acid derivatives are derived from serine or threonine, and tabtoxinine-beta-lactam is a phytotoxin. Aztreonam, a synthetic monobactam originally isolated as SQ 26,180 from Chromobacterium violaceum, is the first clinically used monobactam.
